A KEGG organism pathway
Organism: Prochlorococcus sp. MIT 0801 (Prokaryotes > Bacteria > Cyanobacteriota > Prochlorococcus)
Genes are placed on KEGG's reference pathway by orthology. The organism may not use every step.

Genes:
* EW15_0722: putative DNA polymerasee III [K02342; EC 2.7.7.7]
* EW15_0953: DNA polymerasee III alpha subunit [K02337; EC 2.7.7.7]
* EW15_2212: DNA polymerasee III subunits gamma and tau [K02343; EC 2.7.7.7]
* EW15_0216: DNA polymerasee III delta prime subunit [K02341; EC 2.7.7.7]
* EW15_2201: DNA polymerasee III delta subunit [K02340; EC 2.7.7.7]
* EW15_0002: DNA polymerasee III beta subunit [K02338; EC 2.7.7.7]
* EW15_2229: Replicative DNA helicase [K02314; EC 5.6.2.3]
* EW15_0959: DNA primase [K02316; EC 2.7.7.101]
* EW15_2146: Single-stranded DNA-binding protein [K03111]
* EW15_0289: Ribonuclease HI [K03469; EC 3.1.26.4]
* EW15_2007: Ribonuclease HII [K03470; EC 3.1.26.4]
* EW15_1648: DNA polymerasee I [K02335; EC 2.7.7.7]
* EW15_2235: DNA ligase [K01972; EC 6.5.1.2]

The pathway described above: DNA replication - Prochlorococcus sp. MIT 0801
KEGG pathway prm03030
Class: Genetic Information Processing > Replication and repair
